Glycerolipid metabolism in Limosilactobacillus reuteri
Subsystem of Lreu_MM4_1A (Lactobacillus_reuteri_MM41A_GEM), a genome-scale metabolic model of Limosilactobacillus reuteri. It holds 3 reactions and 9 genes.
The model file names no subsystems; reactions are grouped by the subsystem or pathway that their identifiers have in BiGG, VMH, KEGG or MetaCyc, so a group may be only a fragment of its pathway.

1. alcohol dehydrogenase (D-glyceraldehyde to glycerol, NADP) (ALCD19y), EC 1.1.1.2, 1.1.1.21, 1.1.1.372
   D-Glyceraldehyde + H+ + NADPH <-> Glycerol + NADP+  (cytosol)
   Genes: HMPREF0536_RS09855

2. glycerol dehydratase (GLYCDH), EC 4.2.1.30
   Glycerol [cytosol] <-> 3_Hydroxypropanal [default] + H2O [cytosol]
   Genes: HMPREF0536_RS08915 or HMPREF0536_RS08895 or HMPREF0536_RS08935 or HMPREF0536_RS08910 or HMPREF0536_RS08930 or HMPREF0536_RS08920 or HMPREF0536_RS08925

3. aldehyde dehydrogenase (D-glyceraldehyde, NAD) (GLYALDDr), EC 1.2.1.3
   D-Glyceraldehyde + H2O + NAD+ -> (R)-Glycerate + 2 H+ + NADH  (cytosol)
   Genes: HMPREF0536_RS01865